One subsystem of ecModel (SysBioChalmers/EnzymeConstrained_humanModels), a genome-scale metabolic model of Homo sapiens: 422 reactions and 9 genes (part 1 of 2).

1. (arm)
   H2O + propanoyl-CoA -> pmet_HMR_0154  (cytosol)
   Genes: ACOT7 or ACOT2 or ACOT9 or BAAT or ACOT4 or ACOT1 or ACOT6 or ENSG00000276559

2. (No1)
   8.4175e-07 prot_O00154 [extracellular] + pmet_HMR_0154 [cytosol] -> CoA [cytosol] + H+ [cytosol] + propanoate [cytosol]
   Genes: ACOT7

3. (No2)
   8.4175e-07 prot_P49753 [extracellular] + pmet_HMR_0154 [cytosol] -> CoA [cytosol] + H+ [cytosol] + propanoate [cytosol]
   Genes: ACOT2

4. (No3)
   pmet_HMR_0154 [cytosol] + 1.5964e-07 prot_Q9Y305 [extracellular] -> CoA [cytosol] + H+ [cytosol] + propanoate [cytosol]
   Genes: ACOT9

5. (No4)
   8.4175e-07 prot_Q14032 [extracellular] + pmet_HMR_0154 [cytosol] -> CoA [cytosol] + H+ [cytosol] + propanoate [cytosol]
   Genes: BAAT

6. (No5)
   8.4175e-07 prot_Q8N9L9 [extracellular] + pmet_HMR_0154 [cytosol] -> CoA [cytosol] + H+ [cytosol] + propanoate [cytosol]
   Genes: ACOT4

7. (No6)
   8.4175e-07 prot_Q86TX2 [extracellular] + pmet_HMR_0154 [cytosol] -> CoA [cytosol] + H+ [cytosol] + propanoate [cytosol]
   Genes: ACOT1

8. (No7)
   1.5964e-07 prot_Q3I5F7 [extracellular] + pmet_HMR_0154 [cytosol] -> CoA [cytosol] + H+ [cytosol] + propanoate [cytosol]
   Genes: ACOT6

9. (arm)
   H2O + lauroyl-CoA -> pmet_HMR_0189  (cytosol)
   Genes: ACOT7 or ACOT2 or BAAT or ACOT4 or ACOT1 or ACOT6 or ENSG00000276559

10. (No1)
   2.7421e-05 prot_O00154 [extracellular] + pmet_HMR_0189 [cytosol] -> CoA [cytosol] + H+ [cytosol] + lauric acid [cytosol]
   Genes: ACOT7

11. (No2)
   2.7421e-05 prot_P49753 [extracellular] + pmet_HMR_0189 [cytosol] -> CoA [cytosol] + H+ [cytosol] + lauric acid [cytosol]
   Genes: ACOT2

12. (No3)
   2.7421e-05 prot_Q14032 [extracellular] + pmet_HMR_0189 [cytosol] -> CoA [cytosol] + H+ [cytosol] + lauric acid [cytosol]
   Genes: BAAT

13. (No4)
   2.7421e-05 prot_Q8N9L9 [extracellular] + pmet_HMR_0189 [cytosol] -> CoA [cytosol] + H+ [cytosol] + lauric acid [cytosol]
   Genes: ACOT4

14. (No5)
   2.7421e-05 prot_Q86TX2 [extracellular] + pmet_HMR_0189 [cytosol] -> CoA [cytosol] + H+ [cytosol] + lauric acid [cytosol]
   Genes: ACOT1

15. (No6)
   0.01462 prot_Q3I5F7 [extracellular] + pmet_HMR_0189 [cytosol] -> CoA [cytosol] + H+ [cytosol] + lauric acid [cytosol]
   Genes: ACOT6

16. (arm)
   H2O + tridecanoyl-CoA -> pmet_HMR_0193  (cytosol)
   Genes: ACOT7 or ACOT2 or BAAT or ACOT4 or ACOT1 or ACOT6 or ENSG00000276559

17. (No1)
   8.4175e-07 prot_O00154 [extracellular] + pmet_HMR_0193 [cytosol] -> CoA [cytosol] + H+ [cytosol] + tridecylic acid [cytosol]
   Genes: ACOT7

18. (No2)
   8.4175e-07 prot_P49753 [extracellular] + pmet_HMR_0193 [cytosol] -> CoA [cytosol] + H+ [cytosol] + tridecylic acid [cytosol]
   Genes: ACOT2

19. (No3)
   8.4175e-07 prot_Q14032 [extracellular] + pmet_HMR_0193 [cytosol] -> CoA [cytosol] + H+ [cytosol] + tridecylic acid [cytosol]
   Genes: BAAT

20. (No4)
   8.4175e-07 prot_Q8N9L9 [extracellular] + pmet_HMR_0193 [cytosol] -> CoA [cytosol] + H+ [cytosol] + tridecylic acid [cytosol]
   Genes: ACOT4

21. (No5)
   8.4175e-07 prot_Q86TX2 [extracellular] + pmet_HMR_0193 [cytosol] -> CoA [cytosol] + H+ [cytosol] + tridecylic acid [cytosol]
   Genes: ACOT1

22. (No6)
   1.5964e-07 prot_Q3I5F7 [extracellular] + pmet_HMR_0193 [cytosol] -> CoA [cytosol] + H+ [cytosol] + tridecylic acid [cytosol]
   Genes: ACOT6

23. (arm)
   H2O + myristoyl-CoA -> pmet_HMR_0197  (cytosol)
   Genes: ACOT7 or ACOT2 or BAAT or ACOT4 or ACOT1 or ACOT6 or ENSG00000276559

24. (No1)
   8.4175e-07 prot_O00154 [extracellular] + pmet_HMR_0197 [cytosol] -> CoA [cytosol] + H+ [cytosol] + myristic acid [cytosol]
   Genes: ACOT7

25. (No2)
   8.4175e-07 prot_P49753 [extracellular] + pmet_HMR_0197 [cytosol] -> CoA [cytosol] + H+ [cytosol] + myristic acid [cytosol]
   Genes: ACOT2

26. (No3)
   8.4175e-07 prot_Q14032 [extracellular] + pmet_HMR_0197 [cytosol] -> CoA [cytosol] + H+ [cytosol] + myristic acid [cytosol]
   Genes: BAAT

27. (No4)
   8.4175e-07 prot_Q8N9L9 [extracellular] + pmet_HMR_0197 [cytosol] -> CoA [cytosol] + H+ [cytosol] + myristic acid [cytosol]
   Genes: ACOT4

28. (No5)
   8.4175e-07 prot_Q86TX2 [extracellular] + pmet_HMR_0197 [cytosol] -> CoA [cytosol] + H+ [cytosol] + myristic acid [cytosol]
   Genes: ACOT1

29. (No6)
   1.41e-05 prot_Q3I5F7 [extracellular] + pmet_HMR_0197 [cytosol] -> CoA [cytosol] + H+ [cytosol] + myristic acid [cytosol]
   Genes: ACOT6

30. (arm)
   (9E)-tetradecenoyl-CoA + H2O -> pmet_HMR_0201  (cytosol)
   Genes: ACOT7 or ACOT2 or BAAT or ACOT4 or ACOT1 or ACOT6 or ENSG00000276559

31. (No1)
   8.4175e-07 prot_O00154 [extracellular] + pmet_HMR_0201 [cytosol] -> (9E)-tetradecenoic acid [cytosol] + CoA [cytosol] + H+ [cytosol]
   Genes: ACOT7

32. (No2)
   8.4175e-07 prot_P49753 [extracellular] + pmet_HMR_0201 [cytosol] -> (9E)-tetradecenoic acid [cytosol] + CoA [cytosol] + H+ [cytosol]
   Genes: ACOT2

33. (No3)
   8.4175e-07 prot_Q14032 [extracellular] + pmet_HMR_0201 [cytosol] -> (9E)-tetradecenoic acid [cytosol] + CoA [cytosol] + H+ [cytosol]
   Genes: BAAT

34. (No4)
   8.4175e-07 prot_Q8N9L9 [extracellular] + pmet_HMR_0201 [cytosol] -> (9E)-tetradecenoic acid [cytosol] + CoA [cytosol] + H+ [cytosol]
   Genes: ACOT4

35. (No5)
   8.4175e-07 prot_Q86TX2 [extracellular] + pmet_HMR_0201 [cytosol] -> (9E)-tetradecenoic acid [cytosol] + CoA [cytosol] + H+ [cytosol]
   Genes: ACOT1

36. (No6)
   1.5964e-07 prot_Q3I5F7 [extracellular] + pmet_HMR_0201 [cytosol] -> (9E)-tetradecenoic acid [cytosol] + CoA [cytosol] + H+ [cytosol]
   Genes: ACOT6

37. (arm)
   (7Z)-tetradecenoyl-CoA + H2O -> pmet_HMR_0206  (cytosol)
   Genes: ACOT7 or ACOT2 or BAAT or ACOT4 or ACOT1 or ACOT6 or ENSG00000276559

38. (No1)
   8.4175e-07 prot_O00154 [extracellular] + pmet_HMR_0206 [cytosol] -> (7Z)-tetradecenoic acid [cytosol] + CoA [cytosol] + H+ [cytosol]
   Genes: ACOT7

39. (No2)
   8.4175e-07 prot_P49753 [extracellular] + pmet_HMR_0206 [cytosol] -> (7Z)-tetradecenoic acid [cytosol] + CoA [cytosol] + H+ [cytosol]
   Genes: ACOT2

40. (No3)
   8.4175e-07 prot_Q14032 [extracellular] + pmet_HMR_0206 [cytosol] -> (7Z)-tetradecenoic acid [cytosol] + CoA [cytosol] + H+ [cytosol]
   Genes: BAAT

41. (No4)
   8.4175e-07 prot_Q8N9L9 [extracellular] + pmet_HMR_0206 [cytosol] -> (7Z)-tetradecenoic acid [cytosol] + CoA [cytosol] + H+ [cytosol]
   Genes: ACOT4

42. (No5)
   8.4175e-07 prot_Q86TX2 [extracellular] + pmet_HMR_0206 [cytosol] -> (7Z)-tetradecenoic acid [cytosol] + CoA [cytosol] + H+ [cytosol]
   Genes: ACOT1

43. (No6)
   1.5964e-07 prot_Q3I5F7 [extracellular] + pmet_HMR_0206 [cytosol] -> (7Z)-tetradecenoic acid [cytosol] + CoA [cytosol] + H+ [cytosol]
   Genes: ACOT6

44. (arm)
   5-tetradecenoyl-CoA + H2O -> pmet_HMR_0210  (cytosol)
   Genes: ACOT7 or ACOT2 or BAAT or ACOT4 or ACOT1 or ACOT6 or ENSG00000276559

45. (No1)
   8.4175e-07 prot_O00154 [extracellular] + pmet_HMR_0210 [cytosol] -> CoA [cytosol] + H+ [cytosol] + physeteric acid [cytosol]
   Genes: ACOT7

46. (No2)
   8.4175e-07 prot_P49753 [extracellular] + pmet_HMR_0210 [cytosol] -> CoA [cytosol] + H+ [cytosol] + physeteric acid [cytosol]
   Genes: ACOT2

47. (No3)
   8.4175e-07 prot_Q14032 [extracellular] + pmet_HMR_0210 [cytosol] -> CoA [cytosol] + H+ [cytosol] + physeteric acid [cytosol]
   Genes: BAAT

48. (No4)
   8.4175e-07 prot_Q8N9L9 [extracellular] + pmet_HMR_0210 [cytosol] -> CoA [cytosol] + H+ [cytosol] + physeteric acid [cytosol]
   Genes: ACOT4

49. (No5)
   8.4175e-07 prot_Q86TX2 [extracellular] + pmet_HMR_0210 [cytosol] -> CoA [cytosol] + H+ [cytosol] + physeteric acid [cytosol]
   Genes: ACOT1

50. (No6)
   1.5964e-07 prot_Q3I5F7 [extracellular] + pmet_HMR_0210 [cytosol] -> CoA [cytosol] + H+ [cytosol] + physeteric acid [cytosol]
   Genes: ACOT6

51. (arm)
   H2O + pentadecanoyl-CoA -> pmet_HMR_0214  (cytosol)
   Genes: ACOT7 or ACOT2 or BAAT or ACOT4 or ACOT1 or ACOT6 or ENSG00000276559

52. (No1)
   8.4175e-07 prot_O00154 [extracellular] + pmet_HMR_0214 [cytosol] -> CoA [cytosol] + H+ [cytosol] + pentadecylic acid [cytosol]
   Genes: ACOT7

53. (No2)
   8.4175e-07 prot_P49753 [extracellular] + pmet_HMR_0214 [cytosol] -> CoA [cytosol] + H+ [cytosol] + pentadecylic acid [cytosol]
   Genes: ACOT2

54. (No3)
   8.4175e-07 prot_Q14032 [extracellular] + pmet_HMR_0214 [cytosol] -> CoA [cytosol] + H+ [cytosol] + pentadecylic acid [cytosol]
   Genes: BAAT

55. (No4)
   8.4175e-07 prot_Q8N9L9 [extracellular] + pmet_HMR_0214 [cytosol] -> CoA [cytosol] + H+ [cytosol] + pentadecylic acid [cytosol]
   Genes: ACOT4

56. (No5)
   8.4175e-07 prot_Q86TX2 [extracellular] + pmet_HMR_0214 [cytosol] -> CoA [cytosol] + H+ [cytosol] + pentadecylic acid [cytosol]
   Genes: ACOT1

57. (No6)
   1.5964e-07 prot_Q3I5F7 [extracellular] + pmet_HMR_0214 [cytosol] -> CoA [cytosol] + H+ [cytosol] + pentadecylic acid [cytosol]
   Genes: ACOT6

58. (arm)
   H2O + palmitoyl-CoA -> pmet_HMR_0223  (cytosol)
   Genes: ACOT7 or ACOT2 or BAAT or ACOT4 or ACOT1 or ACOT6 or ENSG00000276559

59. (No1)
   0.0075075 prot_O00154 [extracellular] + pmet_HMR_0223 [cytosol] -> CoA [cytosol] + H+ [cytosol] + palmitate [cytosol]
   Genes: ACOT7

60. (No2)
   0.0075075 prot_P49753 [extracellular] + pmet_HMR_0223 [cytosol] -> CoA [cytosol] + H+ [cytosol] + palmitate [cytosol]
   Genes: ACOT2

61. (No3)
   0.0075075 prot_Q14032 [extracellular] + pmet_HMR_0223 [cytosol] -> CoA [cytosol] + H+ [cytosol] + palmitate [cytosol]
   Genes: BAAT

62. (No4)
   0.0075075 prot_Q8N9L9 [extracellular] + pmet_HMR_0223 [cytosol] -> CoA [cytosol] + H+ [cytosol] + palmitate [cytosol]
   Genes: ACOT4

63. (No5)
   0.0075075 prot_Q86TX2 [extracellular] + pmet_HMR_0223 [cytosol] -> CoA [cytosol] + H+ [cytosol] + palmitate [cytosol]
   Genes: ACOT1

64. (No6)
   1.6734e-05 prot_Q3I5F7 [extracellular] + pmet_HMR_0223 [cytosol] -> CoA [cytosol] + H+ [cytosol] + palmitate [cytosol]
   Genes: ACOT6

65. (arm)
   H2O + palmitoleoyl-CoA -> pmet_HMR_0230  (cytosol)
   Genes: ACOT7 or ACOT2 or BAAT or ACOT4 or ACOT1 or ACOT6 or ENSG00000276559

66. (No1)
   8.4175e-07 prot_O00154 [extracellular] + pmet_HMR_0230 [cytosol] -> CoA [cytosol] + H+ [cytosol] + palmitolate [cytosol]
   Genes: ACOT7

67. (No2)
   8.4175e-07 prot_P49753 [extracellular] + pmet_HMR_0230 [cytosol] -> CoA [cytosol] + H+ [cytosol] + palmitolate [cytosol]
   Genes: ACOT2

68. (No3)
   8.4175e-07 prot_Q14032 [extracellular] + pmet_HMR_0230 [cytosol] -> CoA [cytosol] + H+ [cytosol] + palmitolate [cytosol]
   Genes: BAAT

69. (No4)
   8.4175e-07 prot_Q8N9L9 [extracellular] + pmet_HMR_0230 [cytosol] -> CoA [cytosol] + H+ [cytosol] + palmitolate [cytosol]
   Genes: ACOT4

70. (No5)
   8.4175e-07 prot_Q86TX2 [extracellular] + pmet_HMR_0230 [cytosol] -> CoA [cytosol] + H+ [cytosol] + palmitolate [cytosol]
   Genes: ACOT1

71. (No6)
   2.4155e-05 prot_Q3I5F7 [extracellular] + pmet_HMR_0230 [cytosol] -> CoA [cytosol] + H+ [cytosol] + palmitolate [cytosol]
   Genes: ACOT6

72. (arm)
   7-hexadecenoyl-CoA + H2O -> pmet_HMR_0234  (cytosol)
   Genes: ACOT7 or ACOT2 or BAAT or ACOT4 or ACOT1 or ACOT6 or ENSG00000276559

73. (No1)
   8.4175e-07 prot_O00154 [extracellular] + pmet_HMR_0234 [cytosol] -> 7-palmitoleic acid [cytosol] + CoA [cytosol] + H+ [cytosol]
   Genes: ACOT7

74. (No2)
   8.4175e-07 prot_P49753 [extracellular] + pmet_HMR_0234 [cytosol] -> 7-palmitoleic acid [cytosol] + CoA [cytosol] + H+ [cytosol]
   Genes: ACOT2

75. (No3)
   8.4175e-07 prot_Q14032 [extracellular] + pmet_HMR_0234 [cytosol] -> 7-palmitoleic acid [cytosol] + CoA [cytosol] + H+ [cytosol]
   Genes: BAAT

76. (No4)
   8.4175e-07 prot_Q8N9L9 [extracellular] + pmet_HMR_0234 [cytosol] -> 7-palmitoleic acid [cytosol] + CoA [cytosol] + H+ [cytosol]
   Genes: ACOT4

77. (No5)
   8.4175e-07 prot_Q86TX2 [extracellular] + pmet_HMR_0234 [cytosol] -> 7-palmitoleic acid [cytosol] + CoA [cytosol] + H+ [cytosol]
   Genes: ACOT1

78. (No6)
   1.5964e-07 prot_Q3I5F7 [extracellular] + pmet_HMR_0234 [cytosol] -> 7-palmitoleic acid [cytosol] + CoA [cytosol] + H+ [cytosol]
   Genes: ACOT6

79. (arm)
   H2O + heptadecanoyl-CoA -> pmet_HMR_0238  (cytosol)
   Genes: ACOT7 or ACOT2 or BAAT or ACOT4 or ACOT1 or ACOT6 or ENSG00000276559

80. (No1)
   8.4175e-07 prot_O00154 [extracellular] + pmet_HMR_0238 [cytosol] -> CoA [cytosol] + H+ [cytosol] + margaric acid [cytosol]
   Genes: ACOT7

81. (No2)
   8.4175e-07 prot_P49753 [extracellular] + pmet_HMR_0238 [cytosol] -> CoA [cytosol] + H+ [cytosol] + margaric acid [cytosol]
   Genes: ACOT2

82. (No3)
   8.4175e-07 prot_Q14032 [extracellular] + pmet_HMR_0238 [cytosol] -> CoA [cytosol] + H+ [cytosol] + margaric acid [cytosol]
   Genes: BAAT

83. (No4)
   8.4175e-07 prot_Q8N9L9 [extracellular] + pmet_HMR_0238 [cytosol] -> CoA [cytosol] + H+ [cytosol] + margaric acid [cytosol]
   Genes: ACOT4

84. (No5)
   8.4175e-07 prot_Q86TX2 [extracellular] + pmet_HMR_0238 [cytosol] -> CoA [cytosol] + H+ [cytosol] + margaric acid [cytosol]
   Genes: ACOT1

85. (No6)
   1.5964e-07 prot_Q3I5F7 [extracellular] + pmet_HMR_0238 [cytosol] -> CoA [cytosol] + H+ [cytosol] + margaric acid [cytosol]
   Genes: ACOT6

86. (arm)
   (10Z)-heptadecenoyl-CoA + H2O -> pmet_HMR_0242  (cytosol)
   Genes: ACOT7 or ACOT2 or BAAT or ACOT4 or ACOT1 or ACOT6 or ENSG00000276559

87. (No1)
   8.4175e-07 prot_O00154 [extracellular] + pmet_HMR_0242 [cytosol] -> (10Z)-heptadecenoic acid [cytosol] + CoA [cytosol] + H+ [cytosol]
   Genes: ACOT7

88. (No2)
   8.4175e-07 prot_P49753 [extracellular] + pmet_HMR_0242 [cytosol] -> (10Z)-heptadecenoic acid [cytosol] + CoA [cytosol] + H+ [cytosol]
   Genes: ACOT2

89. (No3)
   8.4175e-07 prot_Q14032 [extracellular] + pmet_HMR_0242 [cytosol] -> (10Z)-heptadecenoic acid [cytosol] + CoA [cytosol] + H+ [cytosol]
   Genes: BAAT

90. (No4)
   8.4175e-07 prot_Q8N9L9 [extracellular] + pmet_HMR_0242 [cytosol] -> (10Z)-heptadecenoic acid [cytosol] + CoA [cytosol] + H+ [cytosol]
   Genes: ACOT4

91. (No5)
   8.4175e-07 prot_Q86TX2 [extracellular] + pmet_HMR_0242 [cytosol] -> (10Z)-heptadecenoic acid [cytosol] + CoA [cytosol] + H+ [cytosol]
   Genes: ACOT1

92. (No6)
   1.5964e-07 prot_Q3I5F7 [extracellular] + pmet_HMR_0242 [cytosol] -> (10Z)-heptadecenoic acid [cytosol] + CoA [cytosol] + H+ [cytosol]
   Genes: ACOT6

93. (arm)
   9-heptadecenoyl-CoA + H2O -> pmet_HMR_0246  (cytosol)
   Genes: ACOT7 or ACOT2 or BAAT or ACOT4 or ACOT1 or ACOT6 or ENSG00000276559

94. (No1)
   8.4175e-07 prot_O00154 [extracellular] + pmet_HMR_0246 [cytosol] -> 9-heptadecylenic acid [cytosol] + CoA [cytosol] + H+ [cytosol]
   Genes: ACOT7

95. (No2)
   8.4175e-07 prot_P49753 [extracellular] + pmet_HMR_0246 [cytosol] -> 9-heptadecylenic acid [cytosol] + CoA [cytosol] + H+ [cytosol]
   Genes: ACOT2

96. (No3)
   8.4175e-07 prot_Q14032 [extracellular] + pmet_HMR_0246 [cytosol] -> 9-heptadecylenic acid [cytosol] + CoA [cytosol] + H+ [cytosol]
   Genes: BAAT

97. (No4)
   8.4175e-07 prot_Q8N9L9 [extracellular] + pmet_HMR_0246 [cytosol] -> 9-heptadecylenic acid [cytosol] + CoA [cytosol] + H+ [cytosol]
   Genes: ACOT4

98. (No5)
   8.4175e-07 prot_Q86TX2 [extracellular] + pmet_HMR_0246 [cytosol] -> 9-heptadecylenic acid [cytosol] + CoA [cytosol] + H+ [cytosol]
   Genes: ACOT1

99. (No6)
   1.5964e-07 prot_Q3I5F7 [extracellular] + pmet_HMR_0246 [cytosol] -> 9-heptadecylenic acid [cytosol] + CoA [cytosol] + H+ [cytosol]
   Genes: ACOT6

100. (arm)
   H2O + stearoyl-CoA -> pmet_HMR_0250  (cytosol)
   Genes: ACOT7 or ACOT2 or BAAT or ACOT4 or ACOT1 or ACOT6 or ENSG00000276559

101. (No1)
   0.01462 prot_O00154 [extracellular] + pmet_HMR_0250 [cytosol] -> CoA [cytosol] + H+ [cytosol] + stearate [cytosol]
   Genes: ACOT7

102. (No2)
   0.01462 prot_P49753 [extracellular] + pmet_HMR_0250 [cytosol] -> CoA [cytosol] + H+ [cytosol] + stearate [cytosol]
   Genes: ACOT2

103. (No3)
   0.01462 prot_Q14032 [extracellular] + pmet_HMR_0250 [cytosol] -> CoA [cytosol] + H+ [cytosol] + stearate [cytosol]
   Genes: BAAT

104. (No4)
   0.01462 prot_Q8N9L9 [extracellular] + pmet_HMR_0250 [cytosol] -> CoA [cytosol] + H+ [cytosol] + stearate [cytosol]
   Genes: ACOT4

105. (No5)
   0.01462 prot_Q86TX2 [extracellular] + pmet_HMR_0250 [cytosol] -> CoA [cytosol] + H+ [cytosol] + stearate [cytosol]
   Genes: ACOT1

106. (No6)
   0.00023148 prot_Q3I5F7 [extracellular] + pmet_HMR_0250 [cytosol] -> CoA [cytosol] + H+ [cytosol] + stearate [cytosol]
   Genes: ACOT6

107. (arm)
   (13Z)-octadecenoyl-CoA + H2O -> pmet_HMR_0256  (cytosol)
   Genes: ACOT7 or ACOT2 or BAAT or ACOT4 or ACOT1 or ACOT6 or ENSG00000276559

108. (No1)
   8.4175e-07 prot_O00154 [extracellular] + pmet_HMR_0256 [cytosol] -> (13Z)-octadecenoic acid [cytosol] + CoA [cytosol] + H+ [cytosol]
   Genes: ACOT7

109. (No2)
   8.4175e-07 prot_P49753 [extracellular] + pmet_HMR_0256 [cytosol] -> (13Z)-octadecenoic acid [cytosol] + CoA [cytosol] + H+ [cytosol]
   Genes: ACOT2

110. (No3)
   8.4175e-07 prot_Q14032 [extracellular] + pmet_HMR_0256 [cytosol] -> (13Z)-octadecenoic acid [cytosol] + CoA [cytosol] + H+ [cytosol]
   Genes: BAAT

111. (No4)
   8.4175e-07 prot_Q8N9L9 [extracellular] + pmet_HMR_0256 [cytosol] -> (13Z)-octadecenoic acid [cytosol] + CoA [cytosol] + H+ [cytosol]
   Genes: ACOT4

112. (No5)
   8.4175e-07 prot_Q86TX2 [extracellular] + pmet_HMR_0256 [cytosol] -> (13Z)-octadecenoic acid [cytosol] + CoA [cytosol] + H+ [cytosol]
   Genes: ACOT1

113. (No6)
   1.5964e-07 prot_Q3I5F7 [extracellular] + pmet_HMR_0256 [cytosol] -> (13Z)-octadecenoic acid [cytosol] + CoA [cytosol] + H+ [cytosol]
   Genes: ACOT6

114. (arm)
   cis-vaccenoyl-CoA + H2O -> pmet_HMR_0260  (cytosol)
   Genes: ACOT7 or ACOT2 or BAAT or ACOT4 or ACOT1 or ACOT6 or ENSG00000276559

115. (No1)
   8.4175e-07 prot_O00154 [extracellular] + pmet_HMR_0260 [cytosol] -> cis-vaccenic acid [cytosol] + CoA [cytosol] + H+ [cytosol]
   Genes: ACOT7

116. (No2)
   8.4175e-07 prot_P49753 [extracellular] + pmet_HMR_0260 [cytosol] -> cis-vaccenic acid [cytosol] + CoA [cytosol] + H+ [cytosol]
   Genes: ACOT2

117. (No3)
   8.4175e-07 prot_Q14032 [extracellular] + pmet_HMR_0260 [cytosol] -> cis-vaccenic acid [cytosol] + CoA [cytosol] + H+ [cytosol]
   Genes: BAAT

118. (No4)
   8.4175e-07 prot_Q8N9L9 [extracellular] + pmet_HMR_0260 [cytosol] -> cis-vaccenic acid [cytosol] + CoA [cytosol] + H+ [cytosol]
   Genes: ACOT4

119. (No5)
   8.4175e-07 prot_Q86TX2 [extracellular] + pmet_HMR_0260 [cytosol] -> cis-vaccenic acid [cytosol] + CoA [cytosol] + H+ [cytosol]
   Genes: ACOT1

120. (No6)
   1.5964e-07 prot_Q3I5F7 [extracellular] + pmet_HMR_0260 [cytosol] -> cis-vaccenic acid [cytosol] + CoA [cytosol] + H+ [cytosol]
   Genes: ACOT6

121. (arm)
   H2O + oleoyl-CoA -> pmet_HMR_0264  (cytosol)
   Genes: ACOT7 or ACOT2 or BAAT or ACOT4 or ACOT1 or ACOT6 or ENSG00000276559

122. (No1)
   8.4175e-07 prot_O00154 [extracellular] + pmet_HMR_0264 [cytosol] -> CoA [cytosol] + H+ [cytosol] + oleate [cytosol]
   Genes: ACOT7

123. (No2)
   8.4175e-07 prot_P49753 [extracellular] + pmet_HMR_0264 [cytosol] -> CoA [cytosol] + H+ [cytosol] + oleate [cytosol]
   Genes: ACOT2

124. (No3)
   8.4175e-07 prot_Q14032 [extracellular] + pmet_HMR_0264 [cytosol] -> CoA [cytosol] + H+ [cytosol] + oleate [cytosol]
   Genes: BAAT

125. (No4)
   8.4175e-07 prot_Q8N9L9 [extracellular] + pmet_HMR_0264 [cytosol] -> CoA [cytosol] + H+ [cytosol] + oleate [cytosol]
   Genes: ACOT4

126. (No5)
   8.4175e-07 prot_Q86TX2 [extracellular] + pmet_HMR_0264 [cytosol] -> CoA [cytosol] + H+ [cytosol] + oleate [cytosol]
   Genes: ACOT1

127. (No6)
   0.025253 prot_Q3I5F7 [extracellular] + pmet_HMR_0264 [cytosol] -> CoA [cytosol] + H+ [cytosol] + oleate [cytosol]
   Genes: ACOT6

128. (arm)
   (9E)-octadecenoyl-CoA + H2O -> pmet_HMR_0268  (cytosol)
   Genes: ACOT7 or ACOT2 or BAAT or ACOT4 or ACOT1 or ACOT6 or ENSG00000276559

129. (No1)
   8.4175e-07 prot_O00154 [extracellular] + pmet_HMR_0268 [cytosol] -> CoA [cytosol] + elaidate [cytosol] + H+ [cytosol]
   Genes: ACOT7

130. (No2)
   8.4175e-07 prot_P49753 [extracellular] + pmet_HMR_0268 [cytosol] -> CoA [cytosol] + elaidate [cytosol] + H+ [cytosol]
   Genes: ACOT2

131. (No3)
   8.4175e-07 prot_Q14032 [extracellular] + pmet_HMR_0268 [cytosol] -> CoA [cytosol] + elaidate [cytosol] + H+ [cytosol]
   Genes: BAAT

132. (No4)
   8.4175e-07 prot_Q8N9L9 [extracellular] + pmet_HMR_0268 [cytosol] -> CoA [cytosol] + elaidate [cytosol] + H+ [cytosol]
   Genes: ACOT4

133. (No5)
   8.4175e-07 prot_Q86TX2 [extracellular] + pmet_HMR_0268 [cytosol] -> CoA [cytosol] + elaidate [cytosol] + H+ [cytosol]
   Genes: ACOT1

134. (No6)
   1.5964e-07 prot_Q3I5F7 [extracellular] + pmet_HMR_0268 [cytosol] -> CoA [cytosol] + elaidate [cytosol] + H+ [cytosol]
   Genes: ACOT6

135. (arm)
   (7Z)-octadecenoyl-CoA + H2O -> pmet_HMR_0272  (cytosol)
   Genes: ACOT7 or ACOT2 or BAAT or ACOT4 or ACOT1 or ACOT6 or ENSG00000276559

136. (No1)
   8.4175e-07 prot_O00154 [extracellular] + pmet_HMR_0272 [cytosol] -> (7Z)-octadecenoic acid [cytosol] + CoA [cytosol] + H+ [cytosol]
   Genes: ACOT7

137. (No2)
   8.4175e-07 prot_P49753 [extracellular] + pmet_HMR_0272 [cytosol] -> (7Z)-octadecenoic acid [cytosol] + CoA [cytosol] + H+ [cytosol]
   Genes: ACOT2

138. (No3)
   8.4175e-07 prot_Q14032 [extracellular] + pmet_HMR_0272 [cytosol] -> (7Z)-octadecenoic acid [cytosol] + CoA [cytosol] + H+ [cytosol]
   Genes: BAAT

139. (No4)
   8.4175e-07 prot_Q8N9L9 [extracellular] + pmet_HMR_0272 [cytosol] -> (7Z)-octadecenoic acid [cytosol] + CoA [cytosol] + H+ [cytosol]
   Genes: ACOT4

140. (No5)
   8.4175e-07 prot_Q86TX2 [extracellular] + pmet_HMR_0272 [cytosol] -> (7Z)-octadecenoic acid [cytosol] + CoA [cytosol] + H+ [cytosol]
   Genes: ACOT1

141. (No6)
   1.5964e-07 prot_Q3I5F7 [extracellular] + pmet_HMR_0272 [cytosol] -> (7Z)-octadecenoic acid [cytosol] + CoA [cytosol] + H+ [cytosol]
   Genes: ACOT6

142. (arm)
   (6Z,9Z)-octadecadienoyl-CoA + H2O -> pmet_HMR_0276  (cytosol)
   Genes: ACOT7 or ACOT2 or BAAT or ACOT4 or ACOT1 or ACOT6 or ENSG00000276559

143. (No1)
   8.4175e-07 prot_O00154 [extracellular] + pmet_HMR_0276 [cytosol] -> (6Z,9Z)-octadecadienoic acid [cytosol] + CoA [cytosol] + H+ [cytosol]
   Genes: ACOT7

144. (No2)
   8.4175e-07 prot_P49753 [extracellular] + pmet_HMR_0276 [cytosol] -> (6Z,9Z)-octadecadienoic acid [cytosol] + CoA [cytosol] + H+ [cytosol]
   Genes: ACOT2

145. (No3)
   8.4175e-07 prot_Q14032 [extracellular] + pmet_HMR_0276 [cytosol] -> (6Z,9Z)-octadecadienoic acid [cytosol] + CoA [cytosol] + H+ [cytosol]
   Genes: BAAT

146. (No4)
   8.4175e-07 prot_Q8N9L9 [extracellular] + pmet_HMR_0276 [cytosol] -> (6Z,9Z)-octadecadienoic acid [cytosol] + CoA [cytosol] + H+ [cytosol]
   Genes: ACOT4

147. (No5)
   8.4175e-07 prot_Q86TX2 [extracellular] + pmet_HMR_0276 [cytosol] -> (6Z,9Z)-octadecadienoic acid [cytosol] + CoA [cytosol] + H+ [cytosol]
   Genes: ACOT1

148. (No6)
   1.5964e-07 prot_Q3I5F7 [extracellular] + pmet_HMR_0276 [cytosol] -> (6Z,9Z)-octadecadienoic acid [cytosol] + CoA [cytosol] + H+ [cytosol]
   Genes: ACOT6

149. (arm)
   H2O + nonadecanoyl-CoA -> pmet_HMR_0280  (cytosol)
   Genes: ACOT7 or ACOT2 or BAAT or ACOT4 or ACOT1 or ACOT6 or ENSG00000276559

150. (No1)
   8.4175e-07 prot_O00154 [extracellular] + pmet_HMR_0280 [cytosol] -> CoA [cytosol] + H+ [cytosol] + nonadecylic acid [cytosol]
   Genes: ACOT7

151. (No2)
   8.4175e-07 prot_P49753 [extracellular] + pmet_HMR_0280 [cytosol] -> CoA [cytosol] + H+ [cytosol] + nonadecylic acid [cytosol]
   Genes: ACOT2

152. (No3)
   8.4175e-07 prot_Q14032 [extracellular] + pmet_HMR_0280 [cytosol] -> CoA [cytosol] + H+ [cytosol] + nonadecylic acid [cytosol]
   Genes: BAAT

153. (No4)
   8.4175e-07 prot_Q8N9L9 [extracellular] + pmet_HMR_0280 [cytosol] -> CoA [cytosol] + H+ [cytosol] + nonadecylic acid [cytosol]
   Genes: ACOT4

154. (No5)
   8.4175e-07 prot_Q86TX2 [extracellular] + pmet_HMR_0280 [cytosol] -> CoA [cytosol] + H+ [cytosol] + nonadecylic acid [cytosol]
   Genes: ACOT1

155. (No6)
   1.5964e-07 prot_Q3I5F7 [extracellular] + pmet_HMR_0280 [cytosol] -> CoA [cytosol] + H+ [cytosol] + nonadecylic acid [cytosol]
   Genes: ACOT6

156. (arm)
   eicosanoyl-CoA + H2O -> pmet_HMR_0284  (cytosol)
   Genes: ACOT7 or ACOT2 or BAAT or ACOT4 or ACOT1 or ACOT6 or ENSG00000276559

157. (No1)
   8.4175e-07 prot_O00154 [extracellular] + pmet_HMR_0284 [cytosol] -> CoA [cytosol] + eicosanoate [cytosol] + H+ [cytosol]
   Genes: ACOT7

158. (No2)
   8.4175e-07 prot_P49753 [extracellular] + pmet_HMR_0284 [cytosol] -> CoA [cytosol] + eicosanoate [cytosol] + H+ [cytosol]
   Genes: ACOT2

159. (No3)
   8.4175e-07 prot_Q14032 [extracellular] + pmet_HMR_0284 [cytosol] -> CoA [cytosol] + eicosanoate [cytosol] + H+ [cytosol]
   Genes: BAAT

160. (No4)
   8.4175e-07 prot_Q8N9L9 [extracellular] + pmet_HMR_0284 [cytosol] -> CoA [cytosol] + eicosanoate [cytosol] + H+ [cytosol]
   Genes: ACOT4

161. (No5)
   8.4175e-07 prot_Q86TX2 [extracellular] + pmet_HMR_0284 [cytosol] -> CoA [cytosol] + eicosanoate [cytosol] + H+ [cytosol]
   Genes: ACOT1

162. (No6)
   1.5964e-07 prot_Q3I5F7 [extracellular] + pmet_HMR_0284 [cytosol] -> CoA [cytosol] + eicosanoate [cytosol] + H+ [cytosol]
   Genes: ACOT6

163. (arm)
   (13Z)-eicosenoyl-CoA + H2O -> pmet_HMR_0290  (cytosol)
   Genes: ACOT7 or ACOT2 or BAAT or ACOT4 or ACOT1 or ACOT6 or ENSG00000276559

164. (No1)
   8.4175e-07 prot_O00154 [extracellular] + pmet_HMR_0290 [cytosol] -> (13Z)-eicosenoic acid [cytosol] + CoA [cytosol] + H+ [cytosol]
   Genes: ACOT7

165. (No2)
   8.4175e-07 prot_P49753 [extracellular] + pmet_HMR_0290 [cytosol] -> (13Z)-eicosenoic acid [cytosol] + CoA [cytosol] + H+ [cytosol]
   Genes: ACOT2

166. (No3)
   8.4175e-07 prot_Q14032 [extracellular] + pmet_HMR_0290 [cytosol] -> (13Z)-eicosenoic acid [cytosol] + CoA [cytosol] + H+ [cytosol]
   Genes: BAAT

167. (No4)
   8.4175e-07 prot_Q8N9L9 [extracellular] + pmet_HMR_0290 [cytosol] -> (13Z)-eicosenoic acid [cytosol] + CoA [cytosol] + H+ [cytosol]
   Genes: ACOT4

168. (No5)
   8.4175e-07 prot_Q86TX2 [extracellular] + pmet_HMR_0290 [cytosol] -> (13Z)-eicosenoic acid [cytosol] + CoA [cytosol] + H+ [cytosol]
   Genes: ACOT1

169. (No6)
   1.5964e-07 prot_Q3I5F7 [extracellular] + pmet_HMR_0290 [cytosol] -> (13Z)-eicosenoic acid [cytosol] + CoA [cytosol] + H+ [cytosol]
   Genes: ACOT6

170. (arm)
   (11Z)-eicosenoyl-CoA + H2O -> pmet_HMR_0294  (cytosol)
   Genes: ACOT7 or ACOT2 or BAAT or ACOT4 or ACOT1 or ACOT6 or ENSG00000276559

171. (No1)
   8.4175e-07 prot_O00154 [extracellular] + pmet_HMR_0294 [cytosol] -> cis-gondoic acid [cytosol] + CoA [cytosol]
   Genes: ACOT7

172. (No2)
   8.4175e-07 prot_P49753 [extracellular] + pmet_HMR_0294 [cytosol] -> cis-gondoic acid [cytosol] + CoA [cytosol]
   Genes: ACOT2

173. (No3)
   8.4175e-07 prot_Q14032 [extracellular] + pmet_HMR_0294 [cytosol] -> cis-gondoic acid [cytosol] + CoA [cytosol]
   Genes: BAAT

174. (No4)
   8.4175e-07 prot_Q8N9L9 [extracellular] + pmet_HMR_0294 [cytosol] -> cis-gondoic acid [cytosol] + CoA [cytosol]
   Genes: ACOT4

175. (No5)
   8.4175e-07 prot_Q86TX2 [extracellular] + pmet_HMR_0294 [cytosol] -> cis-gondoic acid [cytosol] + CoA [cytosol]
   Genes: ACOT1

176. (No6)
   1.5964e-07 prot_Q3I5F7 [extracellular] + pmet_HMR_0294 [cytosol] -> cis-gondoic acid [cytosol] + CoA [cytosol]
   Genes: ACOT6

177. (arm)
   9-eicosenoyl-CoA + H2O -> pmet_HMR_0298  (cytosol)
   Genes: ACOT7 or ACOT2 or BAAT or ACOT4 or ACOT1 or ACOT6 or ENSG00000276559

178. (No1)
   8.4175e-07 prot_O00154 [extracellular] + pmet_HMR_0298 [cytosol] -> 9-eicosenoic acid [cytosol] + CoA [cytosol] + H+ [cytosol]
   Genes: ACOT7

179. (No2)
   8.4175e-07 prot_P49753 [extracellular] + pmet_HMR_0298 [cytosol] -> 9-eicosenoic acid [cytosol] + CoA [cytosol] + H+ [cytosol]
   Genes: ACOT2

180. (No3)
   8.4175e-07 prot_Q14032 [extracellular] + pmet_HMR_0298 [cytosol] -> 9-eicosenoic acid [cytosol] + CoA [cytosol] + H+ [cytosol]
   Genes: BAAT

181. (No4)
   8.4175e-07 prot_Q8N9L9 [extracellular] + pmet_HMR_0298 [cytosol] -> 9-eicosenoic acid [cytosol] + CoA [cytosol] + H+ [cytosol]
   Genes: ACOT4

182. (No5)
   8.4175e-07 prot_Q86TX2 [extracellular] + pmet_HMR_0298 [cytosol] -> 9-eicosenoic acid [cytosol] + CoA [cytosol] + H+ [cytosol]
   Genes: ACOT1

183. (No6)
   1.5964e-07 prot_Q3I5F7 [extracellular] + pmet_HMR_0298 [cytosol] -> 9-eicosenoic acid [cytosol] + CoA [cytosol] + H+ [cytosol]
   Genes: ACOT6

184. (arm)
   (8Z,11Z)-eicosadienoyl-CoA + H2O -> pmet_HMR_0302  (cytosol)
   Genes: ACOT7 or ACOT2 or BAAT or ACOT4 or ACOT1 or ACOT6 or ENSG00000276559

185. (No1)
   8.4175e-07 prot_O00154 [extracellular] + pmet_HMR_0302 [cytosol] -> 8,11-eicosadienoic acid [cytosol] + CoA [cytosol] + H+ [cytosol]
   Genes: ACOT7

186. (No2)
   8.4175e-07 prot_P49753 [extracellular] + pmet_HMR_0302 [cytosol] -> 8,11-eicosadienoic acid [cytosol] + CoA [cytosol] + H+ [cytosol]
   Genes: ACOT2

187. (No3)
   8.4175e-07 prot_Q14032 [extracellular] + pmet_HMR_0302 [cytosol] -> 8,11-eicosadienoic acid [cytosol] + CoA [cytosol] + H+ [cytosol]
   Genes: BAAT

188. (No4)
   8.4175e-07 prot_Q8N9L9 [extracellular] + pmet_HMR_0302 [cytosol] -> 8,11-eicosadienoic acid [cytosol] + CoA [cytosol] + H+ [cytosol]
   Genes: ACOT4

189. (No5)
   8.4175e-07 prot_Q86TX2 [extracellular] + pmet_HMR_0302 [cytosol] -> 8,11-eicosadienoic acid [cytosol] + CoA [cytosol] + H+ [cytosol]
   Genes: ACOT1

190. (No6)
   1.5964e-07 prot_Q3I5F7 [extracellular] + pmet_HMR_0302 [cytosol] -> 8,11-eicosadienoic acid [cytosol] + CoA [cytosol] + H+ [cytosol]
   Genes: ACOT6

191. (arm)
   (5Z,8Z,11Z)-eicosatrienoyl-CoA + H2O -> pmet_HMR_0306  (cytosol)
   Genes: ACOT7 or ACOT2 or BAAT or ACOT4 or ACOT1 or ACOT6 or ENSG00000276559

192. (No1)
   8.4175e-07 prot_O00154 [extracellular] + pmet_HMR_0306 [cytosol] -> CoA [cytosol] + mead acid [cytosol]
   Genes: ACOT7

193. (No2)
   8.4175e-07 prot_P49753 [extracellular] + pmet_HMR_0306 [cytosol] -> CoA [cytosol] + mead acid [cytosol]
   Genes: ACOT2

194. (No3)
   8.4175e-07 prot_Q14032 [extracellular] + pmet_HMR_0306 [cytosol] -> CoA [cytosol] + mead acid [cytosol]
   Genes: BAAT

195. (No4)
   8.4175e-07 prot_Q8N9L9 [extracellular] + pmet_HMR_0306 [cytosol] -> CoA [cytosol] + mead acid [cytosol]
   Genes: ACOT4

196. (No5)
   8.4175e-07 prot_Q86TX2 [extracellular] + pmet_HMR_0306 [cytosol] -> CoA [cytosol] + mead acid [cytosol]
   Genes: ACOT1

197. (No6)
   1.5964e-07 prot_Q3I5F7 [extracellular] + pmet_HMR_0306 [cytosol] -> CoA [cytosol] + mead acid [cytosol]
   Genes: ACOT6

198. (arm)
   H2O + heneicosanoyl-CoA -> pmet_HMR_0310  (cytosol)
   Genes: ACOT7 or ACOT2 or BAAT or ACOT4 or ACOT1 or ACOT6 or ENSG00000276559

199. (No1)
   8.4175e-07 prot_O00154 [extracellular] + pmet_HMR_0310 [cytosol] -> CoA [cytosol] + H+ [cytosol] + henicosanoic acid [cytosol]
   Genes: ACOT7

200. (No2)
   8.4175e-07 prot_P49753 [extracellular] + pmet_HMR_0310 [cytosol] -> CoA [cytosol] + H+ [cytosol] + henicosanoic acid [cytosol]
   Genes: ACOT2

201. (No3)
   8.4175e-07 prot_Q14032 [extracellular] + pmet_HMR_0310 [cytosol] -> CoA [cytosol] + H+ [cytosol] + henicosanoic acid [cytosol]
   Genes: BAAT

202. (No4)
   8.4175e-07 prot_Q8N9L9 [extracellular] + pmet_HMR_0310 [cytosol] -> CoA [cytosol] + H+ [cytosol] + henicosanoic acid [cytosol]
   Genes: ACOT4

203. (No5)
   8.4175e-07 prot_Q86TX2 [extracellular] + pmet_HMR_0310 [cytosol] -> CoA [cytosol] + H+ [cytosol] + henicosanoic acid [cytosol]
   Genes: ACOT1

204. (No6)
   1.5964e-07 prot_Q3I5F7 [extracellular] + pmet_HMR_0310 [cytosol] -> CoA [cytosol] + H+ [cytosol] + henicosanoic acid [cytosol]
   Genes: ACOT6

205. (arm)
   docosanoyl-CoA + H2O -> pmet_HMR_0314  (cytosol)
   Genes: ACOT7 or ACOT2 or BAAT or ACOT4 or ACOT1 or ACOT6 or ENSG00000276559

206. (No1)
   8.4175e-07 prot_O00154 [extracellular] + pmet_HMR_0314 [cytosol] -> behenic acid [cytosol] + CoA [cytosol] + H+ [cytosol]
   Genes: ACOT7

207. (No2)
   8.4175e-07 prot_P49753 [extracellular] + pmet_HMR_0314 [cytosol] -> behenic acid [cytosol] + CoA [cytosol] + H+ [cytosol]
   Genes: ACOT2

208. (No3)
   8.4175e-07 prot_Q14032 [extracellular] + pmet_HMR_0314 [cytosol] -> behenic acid [cytosol] + CoA [cytosol] + H+ [cytosol]
   Genes: BAAT

209. (No4)
   8.4175e-07 prot_Q8N9L9 [extracellular] + pmet_HMR_0314 [cytosol] -> behenic acid [cytosol] + CoA [cytosol] + H+ [cytosol]
   Genes: ACOT4

210. (No5)
   8.4175e-07 prot_Q86TX2 [extracellular] + pmet_HMR_0314 [cytosol] -> behenic acid [cytosol] + CoA [cytosol] + H+ [cytosol]
   Genes: ACOT1

211. (No6)
   1.5964e-07 prot_Q3I5F7 [extracellular] + pmet_HMR_0314 [cytosol] -> behenic acid [cytosol] + CoA [cytosol] + H+ [cytosol]
   Genes: ACOT6

212. (arm)
   (13Z)-docosenoyl-CoA + H2O -> pmet_HMR_0320  (cytosol)
   Genes: ACOT7 or ACOT2 or BAAT or ACOT4 or ACOT1 or ACOT6 or ENSG00000276559

213. (No1)
   8.4175e-07 prot_O00154 [extracellular] + pmet_HMR_0320 [cytosol] -> cis-erucic acid [cytosol] + CoA [cytosol] + H+ [cytosol]
   Genes: ACOT7

214. (No2)
   8.4175e-07 prot_P49753 [extracellular] + pmet_HMR_0320 [cytosol] -> cis-erucic acid [cytosol] + CoA [cytosol] + H+ [cytosol]
   Genes: ACOT2

215. (No3)
   8.4175e-07 prot_Q14032 [extracellular] + pmet_HMR_0320 [cytosol] -> cis-erucic acid [cytosol] + CoA [cytosol] + H+ [cytosol]
   Genes: BAAT

Subsystem: Acyl-CoA hydrolysis